One subsystem of AGORA2 Helicobacter pylori Hp H 36, a genome-scale metabolic model of Helicobacter pylori Hp H 36, version 2.01: 3 reactions and 2 genes.
Reactions are grouped by the subsystem they have in other AGORA2 strains.

- 6,7-dihydrobiopterin + H+ + NADH => NAD+ + 5,6,7,8-tetrahydrobiopterin in the cytoplasm. 6, 7-Dihydropteridine Reductase (EC 1.5.1.34), encoded by AYS58_RS04720.
- GTP + H2O => 7,8-dihydroneopterin 3-triphosphate(4-) + Formate + H+ in the cytoplasm. GTP Cyclohydrolase I (EC 3.5.4.16), encoded by 992044.3.1017_1.peg.
- 6,7-dihydrobiopterin + H+ + NADPH => NADP+ + 5,6,7,8-tetrahydrobiopterin in the cytoplasm. NADPH:6, 7-Dihydropteridine Oxidoreductase Ec:1.5.1.34, encoded by AYS58_RS04720.

Genes: AYS58_RS04720, 992044.3.1017_1.peg

Subsystem: Tetrahydrobiopterin metabolism